One subsystem of AGORA2 Escherichia coli KTE70, a genome-scale metabolic model of Escherichia coli KTE70, version 2.01: 20 reactions and 29 genes.

- L-aspartate + H2O + O2 → Hydrogen peroxide + Ammonium + Oxaloacetate in the cytosol. L-aspartate oxidase (EC 1.4.3.16), encoded by WP_001094468.1 or A1UC_RS14280. MetaNetX MNXR81763.
- L-aspartate + Fumarate → H+ + Iminoaspartate + Succinate in the cytosol. L-aspartate oxidase (EC 1.4.3.16), no gene assigned.
- Dihydroxyacetone phosphate + Iminoaspartate → 2 H2O + phosphate + quinolinate(2-) in the cytosol. quinolinate synthase (EC 4.1.99.-), encoded by 1182677.3.947.peg. MetaNetX MNXR84092.
- 2 H+ + 5-Phospho-alpha-D-ribose 1-diphosphate + quinolinate(2-) → CO2 + Nicotinate D-ribonucleotide + Diphosphate in the cytosol. Nicotinate-Nucleotide Diphosphorylase (Carboxylating) (EC 2.4.2.19), encoded by 1182677.3.246.peg. Rhea 12736; KEGG R03348; MetaNetX MNXR101980.
- ATP + H+ + Nicotinate D-ribonucleotide → Deamino-NAD+ + Diphosphate in the cytosol. Nicotinate-Nucleotide Adenylyltransferase (EC 2.7.7.1, 2.7.7.18), encoded by 1182677.3.856_4.peg. Rhea 22863; KEGG R03005; MetaNetX MNXR101978.
- ATP + Deamino-NAD+ + Ammonium → AMP + H+ + NAD+ + Diphosphate in the cytosol. NAD synthase (nh3) (EC 6.3.1.5, 6.3.5.1), encoded by 1182677.3.1959.peg. Rhea 21191; KEGG R00189; MetaNetX MNXR101897.
- ATP + Deamino-NAD+ + L-glutamine + H2O → AMP + L-glutamate + H+ + NAD+ + Diphosphate in the cytosol. NAD Synthase (Glutamine-Hydrolysing) (EC 6.3.5.1), encoded by WP_001571771.1. Rhea 24387; KEGG R00257; MetaNetX MNXR97678.
- 5,6-Dimethylbenzimidazole + Nicotinate D-ribonucleotide → N1-(5-Phospho-alpha-D-ribosyl)-5,6-dimethylbenzimidazole + H+ + Nicotinate in the cytosol. Nicotinate-nucleotide dimethylbenzimidazole phosphoribosyltransferase (EC 2.4.2.21), encoded by WP_001166163.1 or A1UC_RS00660. MetaNetX MNXR3837.
- H+ + Nicotinate + 5-Phospho-alpha-D-ribose 1-diphosphate → Nicotinate D-ribonucleotide + Diphosphate in the cytosol. NAPRTase (EC 2.4.2.11), encoded by WP_001330062.1 or A1UC_RS16735. MetaNetX MNXR101910.
- H2O + Nicotinate D-ribonucleotide → Nicotinate D-ribonucleoside + phosphate in the cytosol. Nicotinate D-Ribonucleotide Phosphohydrolase (EC 3.1.3.-, 3.1.3.5), encoded by A1UC_RS22370 or A1UC_RS06930. Rhea 30938; KEGG R03346; MetaNetX MNXR102027.
- H+ + Nicotinate + alpha-D-Ribose 1-phosphate ⇌ Nicotinate D-ribonucleoside + phosphate in the cytosol. nucleotide phosphatase (EC 2.4.2.1), encoded by A1UC_RS24840 or (WP_000224879.1 or WP_000283882.1). MetaNetX MNXR3856.
- L-aspartate + O2 → Hydrogen peroxide + H+ + Iminoaspartate in the cytosol. L-aspartate oxidase (EC 1.4.3.16), encoded by 1182677.3.3309.peg. MetaNetX MNXR81767.
- ATP + NAD+ → ADP + H+ + NADP+ in the cytosol. NAD Kinase (EC 2.7.1.23), encoded by A1UC_RS14090. Rhea 18632; KEGG R00104; MetaNetX MNXR101882.
- dTTP + NAD+ → dTDP + H+ + NADP+ in the cytosol. NAD kinase (dTTP) (EC 2.7.1.23), encoded by A1UC_RS14090. MetaNetX MNXR94325.
- H2O + NADP+ → NAD+ + phosphate in the cytosol. NADP phosphatase (EC 3.1.3.-, 3.1.3.1, 3.1.3.2), encoded by WP_001298457.1.
- ATP + H+ + NMN → NAD+ + Diphosphate in the cytosol. nicotinamide-nucleotide adenylyltransferase (EC 2.7.7.1, 2.7.7.18), encoded by A1UC_RS24810 or WP_001538019.1 or A1UC_RS21445. Rhea 21363; KEGG R00137; MetaNetX MNXR95841.
- ADP + H+ + NMN → ATP + N-Ribosylnicotinamide in the cytosol. NMN phosphatase (EC 3.1.3.2), encoded by A1UC_RS24810 or A1UC_RS24615. MetaNetX MNXR4644.
- phosphate + N-Ribosylnicotinamide ⇌ H+ + Nicotinamide + alpha-D-Ribose 1-phosphate in the cytosol. Purine-Nucleoside Phosphorylase (EC 2.4.2.-, 2.4.2.1), encoded by A1UC_RS24840 or (WP_000283882.1 or WP_000224879.1). KEGG R02294; MetaNetX MNXR103048.
- H2O + Nicotinamide → Nicotinate + Ammonium in the cytosol. nicotinamidase (EC 3.5.1.19), encoded by A1UC_RS02170. MetaNetX MNXR83458.
- NAD+ + NADPH ⇌ NADH + NADP+ in the cytosol. NAD(P) transhydrogenase (B-specific) (EC 1.6.1.1), encoded by (A1UC_RS06815 or WP_001120810.1) or A1UC_RS03225 or (A1UC_RS03230 or WP_000014036.1). MetaNetX MNXR3771.

Subsystem: NAD metabolism